Glycine, serine and threonine metabolism in Slackia piriformis (metagenomic species pangenome msp_1634)
Subsystem of Gut microbiome atlas model msp_1634, a genome-scale metabolic model of Slackia piriformis (metagenomic species pangenome msp_1634). It holds 11 reactions.
The model file names no subsystems; reactions are grouped by the subsystem or pathway that their identifiers have in BiGG, VMH, KEGG or MetaCyc, so a group may be only a fragment of its pathway.

reaction | equation | compartment | EC | gene rule | PMID
Succinyl-CoA:glycine C-succinyl-transferase(decarboxylating) | CoA + L-2-Amino-acetoacetate -> Acetyl-CoA + Glycine | cytosol | 2.3.1.29, 2.3.1.37 | - | -
L-Arginine:glycine amidinotransferase | Glycine + L-Arginine <-> Ornithine + Glycocyamine | cytosol | 2.1.4.1 | - | -
L-Threonine acetaldehyde-lyase | Glycine + Acetaldehyde -> L-Threonine | cytosol | 4.1.2.5 | - | -
5,10-Methylenetetrahydrofolate:glycine hydroxymethyltransferase | H2O + Glycine + 5-10-Methylenetetrahydrofolate <-> L-Serine + Tetrahydrofolate | cytosol | 2.1.2.1 | - | -
ATP:L-aspartate 4-phosphotransferase | ATP + L-Aspartate + H+ <-> ADP + 4-Phospho-L-aspartate | cytosol | 2.7.2.4 | - | -
L-Aspartate-4-semialdehyde:NADP+ oxidoreductase (phosphorylating) | NADP + Phosphate + L-Aspartate4-semialdehyde <-> NADPH + 4-Phospho-L-aspartate | cytosol | 1.2.1.11 | - | -
O-Phospho-L-homoserine phospho-lyase (adding water) | H2O + O-Phospho-L-homoserine -> Phosphate + H+ + L-Threonine | cytosol | 4.2.3.1, 4.2.99.2 | - | -
3-Phosphoserine:2-oxoglutarate aminotransferase | 2-Oxoglutarate + phosphoserine <-> L-Glutamate + 3-Phosphonooxypyruvate | cytosol | 2.6.1.52 | - | -
3-Phospho-D-glycerate:NAD+ 2-oxidoreductase | NADH + H+ + 3-Phosphonooxypyruvate -> NAD + 3-Phosphoglycerate | cytosol | 1.1.1.95 | - | -
L-Allothreonine acetaldehyde-lyase | L-Allothreonine -> Glycine + Acetaldehyde | cytosol | 4.1.2.5 | - | -
L-2,4-diaminobutanoate carboxy-lyase | H+ + L-2,4-Diaminobutyrate -> CO2 + 1,3-Propanediamine | cytosol | 4.1.1.86 | - | -